Biosynthesis of amino acids - Alloalcanivorax xenomutans
KEGG pathway axe01230
Organism: Alloalcanivorax xenomutans (Prokaryotes > Bacteria > other Gammaproteobacteria > Alloalcanivorax)
Derived from the reference map by orthology, which does not show that the pathway is active here.
Class: Pathway map

[Valine/isoleucine biosynthesis, pyruvate => valine / 2-oxobutanoate => isoleucine (module M00019, complete in this genome)]
1) Pyruvate => (S)-2-Acetolactate. (S)-2-Acetolactate + CO2 <=> 2 Pyruvate (R00226, EC 2.2.1.6). Catalysed by acetolactate synthase I/II/III large subunit: P40_15355, P40_17805; acetolactate synthase I/III small subunit: ilvH (P40_17800).
2) (S)-2-Acetolactate <=> 3-Hydroxy-3-methyl-2-oxobutanoic acid (R05071, EC 1.1.1.86). Catalysed by ketol-acid reductoisomerase: P40_17770.
3) 3-Hydroxy-3-methyl-2-oxobutanoic acid => (R)-2,3-Dihydroxy-3-methylbutanoate. (R)-2,3-Dihydroxy-3-methylbutanoate + NADP+ <=> 3-Hydroxy-3-methyl-2-oxobutanoic acid + NADPH + H+ (R04440, EC 1.1.1.86). Catalysed by ketol-acid reductoisomerase: P40_17770.
* Alternative to steps 2-3: (S)-2-Acetolactate => (R)-2,3-Dihydroxy-3-methylbutanoate. (R)-2,3-Dihydroxy-3-methylbutanoate + NADP+ <=> (S)-2-Acetolactate + NADPH + H+ (R04439, EC 1.1.1.86). Catalysed by ketol-acid reductoisomerase: P40_17770.
4) (R)-2,3-Dihydroxy-3-methylbutanoate => 3-Methyl-2-oxobutanoic acid. (R)-2,3-Dihydroxy-3-methylbutanoate <=> 3-Methyl-2-oxobutanoic acid + H2O (R04441, EC 4.2.1.9). Catalysed by dihydroxy-acid dehydratase: P40_02350, P40_19405.
5) 3-Methyl-2-oxobutanoic acid <=> L-Valine. L-Valine + 2-Oxoglutarate <=> 3-Methyl-2-oxobutanoic acid + L-Glutamate (R01214, EC 2.6.1.42). Catalysed by branched-chain amino acid aminotransferase: P40_02990.
6) New starting compound: 2-Oxobutanoate => (S)-2-Aceto-2-hydroxybutanoate. Pyruvate + 2-Oxobutanoate <=> (S)-2-Aceto-2-hydroxybutanoate + CO2 (R08648, EC 2.2.1.6). Catalysed by acetolactate synthase I/II/III large subunit: P40_15355, P40_17805; acetolactate synthase I/III small subunit: ilvH.
7) (S)-2-Aceto-2-hydroxybutanoate <=> (R)-3-Hydroxy-3-methyl-2-oxopentanoate (R05069, EC 1.1.1.86). Catalysed by ketol-acid reductoisomerase: P40_17770.
8) (R)-3-Hydroxy-3-methyl-2-oxopentanoate => (R)-2,3-Dihydroxy-3-methylpentanoate. (R)-2,3-Dihydroxy-3-methylpentanoate + NADP+ <=> (R)-3-Hydroxy-3-methyl-2-oxopentanoate + NADPH + H+ (R05068, EC 1.1.1.86). Catalysed by ketol-acid reductoisomerase: P40_17770.
9) (R)-2,3-Dihydroxy-3-methylpentanoate => (S)-3-Methyl-2-oxopentanoic acid. (R)-2,3-Dihydroxy-3-methylpentanoate <=> (S)-3-Methyl-2-oxopentanoic acid + H2O (R05070, EC 4.2.1.9). Catalysed by dihydroxy-acid dehydratase: P40_02350, P40_19405.
10) (S)-3-Methyl-2-oxopentanoic acid <=> L-Isoleucine. L-Isoleucine + 2-Oxoglutarate <=> (S)-3-Methyl-2-oxopentanoic acid + L-Glutamate (R02199, EC 2.6.1.42). Catalysed by branched-chain amino acid aminotransferase: P40_02990.

[Lysine biosynthesis, succinyl-DAP pathway, aspartate => lysine (module M00016, complete in this genome)]
1) L-Aspartate => 4-Phospho-L-aspartate. ATP + L-Aspartate <=> ADP + 4-Phospho-L-aspartate (R00480, EC 2.7.2.4). Catalysed by aspartate kinase: P40_14360.
2) 4-Phospho-L-aspartate => L-Aspartate 4-semialdehyde. L-Aspartate 4-semialdehyde + Orthophosphate + NADP+ <=> 4-Phospho-L-aspartate + NADPH + H+ (R02291, EC 1.2.1.11). Catalysed by aspartate-semialdehyde dehydrogenase: P40_12800, P40_12805.
3) L-Aspartate 4-semialdehyde => (2S,4S)-4-Hydroxy-2,3,4,5-tetrahydrodipicolinate. L-Aspartate 4-semialdehyde + Pyruvate <=> (2S,4S)-4-Hydroxy-2,3,4,5-tetrahydrodipicolinate + H2O (R10147, EC 4.3.3.7). Catalysed by 4-hydroxy-tetrahydrodipicolinate synthase: P40_03215, P40_15020.
4) (2S,4S)-4-Hydroxy-2,3,4,5-tetrahydrodipicolinate => 2,3,4,5-Tetrahydrodipicolinate. 2,3,4,5-Tetrahydrodipicolinate + NAD+ + H2O <=> (2S,4S)-4-Hydroxy-2,3,4,5-tetrahydrodipicolinate + NADH + H+ (R04198, EC 1.17.1.8). Catalysed by 4-hydroxy-tetrahydrodipicolinate reductase: P40_18740. Alternatively: 2,3,4,5-Tetrahydrodipicolinate + NADP+ + H2O <=> (2S,4S)-4-Hydroxy-2,3,4,5-tetrahydrodipicolinate + NADPH + H+ (R04199, EC 1.17.1.8). Catalysed by 4-hydroxy-tetrahydrodipicolinate reductase: P40_18740.
5) 2,3,4,5-Tetrahydrodipicolinate => N-Succinyl-2-L-amino-6-oxoheptanedioate. Succinyl-CoA + 2,3,4,5-Tetrahydrodipicolinate + H2O <=> CoA + N-Succinyl-2-L-amino-6-oxoheptanedioate (R04365, EC 2.3.1.117). Catalysed by 2,3,4,5-tetrahydropyridine-2,6-dicarboxylate N-succinyltransferase: P40_09130.
6) N-Succinyl-2-L-amino-6-oxoheptanedioate => N-Succinyl-LL-2,6-diaminoheptanedioate. N-Succinyl-LL-2,6-diaminoheptanedioate + 2-Oxoglutarate <=> N-Succinyl-2-L-amino-6-oxoheptanedioate + L-Glutamate (R04475, EC 2.6.1.17). Catalysed by acetylornithine/N-succinyldiaminopimelate aminotransferase: P40_15300.
7) N-Succinyl-LL-2,6-diaminoheptanedioate => LL-2,6-Diaminoheptanedioate. N-Succinyl-LL-2,6-diaminoheptanedioate + H2O <=> Succinate + LL-2,6-Diaminoheptanedioate (R02734, EC 3.5.1.18). Catalysed by succinyl-diaminopimelate desuccinylase: P40_09125.
8) LL-2,6-Diaminoheptanedioate <=> meso-2,6-Diaminoheptanedioate (R02735, EC 5.1.1.7). Catalysed by diaminopimelate epimerase: P40_19565.
9) meso-2,6-Diaminoheptanedioate => L-Lysine. meso-2,6-Diaminoheptanedioate <=> L-Lysine + CO2 (R00451, EC 4.1.1.20). Catalysed by diaminopimelate decarboxylase: P40_19540.

[Shikimate pathway, phosphoenolpyruvate + erythrose-4P => chorismate (module M00022, complete in this genome)]
1) Phosphoenolpyruvate + D-Erythrose 4-phosphate => 2-Dehydro-3-deoxy-D-arabino-heptonate 7-phosphate. Phosphoenolpyruvate + D-Erythrose 4-phosphate + H2O <=> 2-Dehydro-3-deoxy-D-arabino-heptonate 7-phosphate + Orthophosphate (R01826, EC 2.5.1.54). Catalysed by 3-deoxy-7-phosphoheptulonate synthase: P40_13100, P40_14315.
2) 2-Dehydro-3-deoxy-D-arabino-heptonate 7-phosphate => 3-Dehydroquinate. 2-Dehydro-3-deoxy-D-arabino-heptonate 7-phosphate <=> 3-Dehydroquinate + Orthophosphate (R03083, EC 4.2.3.4). Catalysed by 3-dehydroquinate synthase: P40_19310.
3) 3-Dehydroquinate => 3-Dehydroshikimate. 3-Dehydroquinate <=> 3-Dehydroshikimate + H2O (R03084, EC 4.2.1.10). Catalysed by 3-dehydroquinate dehydratase II: P40_04865.
4) 3-Dehydroshikimate => Shikimate. Shikimate + NADP+ <=> 3-Dehydroshikimate + NADPH + H+ (R02413, EC 1.1.1.25). Catalysed by shikimate dehydrogenase: aroE (P40_00675).
5) Shikimate => Shikimate 3-phosphate. ATP + Shikimate <=> ADP + Shikimate 3-phosphate (R02412, EC 2.7.1.71). Catalysed by shikimate kinase: aroK (P40_19315).
6) Shikimate 3-phosphate => 5-O-(1-Carboxyvinyl)-3-phosphoshikimate. Phosphoenolpyruvate + Shikimate 3-phosphate <=> Orthophosphate + 5-O-(1-Carboxyvinyl)-3-phosphoshikimate (R03460, EC 2.5.1.19). Catalysed by cyclohexadieny/prephenate dehydrogenase / 3-phosphoshikimate 1-carboxyvinyltransferase: P40_13815.
7) 5-O-(1-Carboxyvinyl)-3-phosphoshikimate => Chorismate. 5-O-(1-Carboxyvinyl)-3-phosphoshikimate <=> Chorismate + Orthophosphate (R01714, EC 4.2.3.5). Catalysed by chorismate synthase: P40_12830.

[Histidine biosynthesis, PRPP => histidine (module M00026, complete in this genome)]
1) 5-Phospho-alpha-D-ribose 1-diphosphate => 1-(5-Phospho-D-ribosyl)-ATP. 1-(5-Phospho-D-ribosyl)-ATP + Diphosphate <=> ATP + 5-Phospho-alpha-D-ribose 1-diphosphate (R01071, EC 2.4.2.17). Catalysed by ATP phosphoribosyltransferase: hisG (P40_16755); ATP phosphoribosyltransferase regulatory subunit: hisZ (P40_03660).
2) 1-(5-Phospho-D-ribosyl)-ATP => Phosphoribosyl-AMP. 1-(5-Phospho-D-ribosyl)-ATP + H2O <=> Phosphoribosyl-AMP + Diphosphate (R04035, EC 3.6.1.31). Catalysed by phosphoribosyl-ATP pyrophosphohydrolase: P40_02940.
3) Phosphoribosyl-AMP => 5-(5-Phospho-D-ribosylaminoformimino)-1-(5-phosphoribosyl)-imidazole-4-carboxamide. Phosphoribosyl-AMP + H2O <=> 5-(5-Phospho-D-ribosylaminoformimino)-1-(5-phosphoribosyl)-imidazole-4-carboxamide (R04037, EC 3.5.4.19). Catalysed by phosphoribosyl-AMP cyclohydrolase: P40_04240.
4) 5-(5-Phospho-D-ribosylaminoformimino)-1-(5-phosphoribosyl)-imidazole-4-carboxamide <=> N-(5'-Phospho-D-1'-ribulosylformimino)-5-amino-1-(5''-phospho-D-ribosyl)-4-imidazolecarboxamide (R04640, EC 5.3.1.16). Catalysed by phosphoribosylformimino-5-aminoimidazole carboxamide ribotide isomerase: P40_02730.
5) N-(5'-Phospho-D-1'-ribulosylformimino)-5-amino-1-(5''-phospho-D-ribosyl)-4-imidazolecarboxamide => D-erythro-1-(Imidazol-4-yl)glycerol 3-phosphate. N-(5'-Phospho-D-1'-ribulosylformimino)-5-amino-1-(5''-phospho-D-ribosyl)-4-imidazolecarboxamide + L-Glutamine <=> D-erythro-1-(Imidazol-4-yl)glycerol 3-phosphate + 1-(5'-Phosphoribosyl)-5-amino-4-imidazolecarboxamide + L-Glutamate (R04558, EC 4.3.2.10). Catalysed by imidazole glycerol-phosphate synthase subunit HisF: P40_02735; imidazole glycerol-phosphate synthase subunit HisH: hisH (P40_02725).
6) D-erythro-1-(Imidazol-4-yl)glycerol 3-phosphate => 3-(Imidazol-4-yl)-2-oxopropyl phosphate. D-erythro-1-(Imidazol-4-yl)glycerol 3-phosphate <=> 3-(Imidazol-4-yl)-2-oxopropyl phosphate + H2O (R03457, EC 4.2.1.19). Catalysed by imidazoleglycerol-phosphate dehydratase: P40_02720.
7) 3-(Imidazol-4-yl)-2-oxopropyl phosphate => L-Histidinol phosphate. L-Histidinol phosphate + 2-Oxoglutarate <=> 3-(Imidazol-4-yl)-2-oxopropyl phosphate + L-Glutamate (R03243, EC 2.6.1.9). Catalysed by histidinol-phosphate aminotransferase: P40_13820, P40_16745.
8) L-Histidinol phosphate => L-Histidinol. Reaction R03013. No gene is listed for this step.
9) L-Histidinol => L-Histidinal. L-Histidinol + NAD+ <=> L-Histidinal + NADH + H+ (R03012, EC 1.1.1.23). Catalysed by histidinol dehydrogenase: P40_16750.
10) L-Histidinal => L-Histidine. L-Histidinal + H2O + NAD+ <=> L-Histidine + NADH + H+ (R01163, EC 1.1.1.23). Catalysed by histidinol dehydrogenase: P40_16750.

[Tryptophan biosynthesis, chorismate => tryptophan (module M00023, complete in this genome)]
1) Chorismate => Anthranilate. Chorismate + Ammonia <=> Anthranilate + Pyruvate + H2O (R00985, EC 4.1.3.27). Catalysed by anthranilate synthase component I: P40_04760; anthranilate synthase component II: P40_04765. Alternatively: Chorismate + L-Glutamine <=> Anthranilate + Pyruvate + L-Glutamate (R00986, EC 4.1.3.27). Catalysed by anthranilate synthase component I: P40_04760; anthranilate synthase component II: P40_04765.
2) Anthranilate => N-(5-Phospho-D-ribosyl)anthranilate. N-(5-Phospho-D-ribosyl)anthranilate + Diphosphate <=> Anthranilate + 5-Phospho-alpha-D-ribose 1-diphosphate (R01073, EC 2.4.2.18). Catalysed by anthranilate phosphoribosyltransferase: trpD (P40_04770).
3) N-(5-Phospho-D-ribosyl)anthranilate <=> 1-(2-Carboxyphenylamino)-1-deoxy-D-ribulose 5-phosphate (R03509, EC 5.3.1.24). Catalysed by phosphoribosylanthranilate isomerase: P40_12785.
4) 1-(2-Carboxyphenylamino)-1-deoxy-D-ribulose 5-phosphate => Indoleglycerol phosphate. 1-(2-Carboxyphenylamino)-1-deoxy-D-ribulose 5-phosphate <=> Indoleglycerol phosphate + CO2 + H2O (R03508, EC 4.1.1.48). Catalysed by indole-3-glycerol phosphate synthase: trpC (P40_04775).
5) Indoleglycerol phosphate => L-Tryptophan. L-Serine + Indoleglycerol phosphate <=> L-Tryptophan + D-Glyceraldehyde 3-phosphate + H2O (R02722, EC 4.2.1.20). Catalysed by tryptophan synthase alpha chain: P40_12775; tryptophan synthase beta chain: P40_12780; tryptophan synthase beta chain: P40_09385.

[Threonine biosynthesis, aspartate => homoserine => threonine (module M00018, complete in this genome)]
1) L-Aspartate => 4-Phospho-L-aspartate. Reaction R00480 (P40_14360), as in step 1 of module M00016.
2) 4-Phospho-L-aspartate => L-Aspartate 4-semialdehyde. Reaction R02291 (P40_12800, P40_12805), as in step 2 of module M00016.
3) L-Aspartate 4-semialdehyde => L-Homoserine. L-Homoserine + NAD+ <=> L-Aspartate 4-semialdehyde + NADH + H+ (R01773, EC 1.1.1.3). Catalysed by homoserine dehydrogenase: P40_06610. Alternatively: L-Homoserine + NADP+ <=> L-Aspartate 4-semialdehyde + NADPH + H+ (R01775, EC 1.1.1.3). Catalysed by homoserine dehydrogenase: P40_06610.
4) L-Homoserine => O-Phospho-L-homoserine. ATP + L-Homoserine <=> ADP + O-Phospho-L-homoserine (R01771, EC 2.7.1.39). Catalysed by phosphoserine / homoserine phosphotransferase: thrH (P40_10775); homoserine kinase type II: P40_21095.
5) O-Phospho-L-homoserine => L-Threonine. O-Phospho-L-homoserine + H2O <=> L-Threonine + Orthophosphate (R01466, EC 4.2.3.1). Catalysed by threonine synthase: P40_06615.

[Ornithine biosynthesis, glutamate => ornithine (module M00028, complete in this genome)]
1) L-Glutamate => N-Acetyl-L-glutamate. Acetyl-CoA + L-Glutamate <=> CoA + N-Acetyl-L-glutamate (R00259, EC 2.3.1.1). Catalysed by glutamate N-acetyltransferase / amino-acid N-acetyltransferase: argJ (P40_16395); amino-acid N-acetyltransferase: P40_02965.
2) N-Acetyl-L-glutamate => N-Acetyl-L-glutamate 5-phosphate. ATP + N-Acetyl-L-glutamate <=> ADP + N-Acetyl-L-glutamate 5-phosphate (R02649, EC 2.7.2.8). Catalysed by acetylglutamate kinase: P40_00910.
3) N-Acetyl-L-glutamate 5-phosphate => N-Acetyl-L-glutamate 5-semialdehyde. N-Acetyl-L-glutamate 5-semialdehyde + Orthophosphate + NADP+ <=> N-Acetyl-L-glutamate 5-phosphate + NADPH + H+ (R03443, EC 1.2.1.38). Catalysed by N-acetyl-gamma-glutamyl-phosphate reductase: P40_14465.
4) N-Acetyl-L-glutamate 5-semialdehyde => N-Acetylornithine. N-Acetylornithine + 2-Oxoglutarate <=> N-Acetyl-L-glutamate 5-semialdehyde + L-Glutamate (R02283, EC 2.6.1.11). Catalysed by acetylornithine/N-succinyldiaminopimelate aminotransferase: P40_15300.
5) N-Acetylornithine => L-Ornithine. N-Acetylornithine + L-Glutamate <=> L-Ornithine + N-Acetyl-L-glutamate (R02282, EC 2.3.1.35). Catalysed by glutamate N-acetyltransferase / amino-acid N-acetyltransferase: argJ.

[Pentose phosphate pathway, non-oxidative phase, fructose-6P => ribose-5P (module M00007, complete in this genome)]
1) D-Fructose 6-phosphate + D-Glyceraldehyde 3-phosphate <=> D-Erythrose 4-phosphate + D-Xylulose 5-phosphate (R01067, EC 2.2.1.1). Catalysed by transketolase: P40_01275.
2) D-Erythrose 4-phosphate + D-Fructose 6-phosphate <=> Sedoheptulose 7-phosphate + D-Glyceraldehyde 3-phosphate. Sedoheptulose 7-phosphate + D-Glyceraldehyde 3-phosphate <=> D-Erythrose 4-phosphate + D-Fructose 6-phosphate (R08575, EC 2.2.1.2). Catalysed by transaldolase: P40_11960.
3) Sedoheptulose 7-phosphate + D-Glyceraldehyde 3-phosphate <=> D-Ribose 5-phosphate + D-Xylulose 5-phosphate (R01641, EC 2.2.1.1). Catalysed by transketolase: P40_01275.
4) D-Xylulose 5-phosphate <=> D-Ribulose 5-phosphate. D-Ribulose 5-phosphate <=> D-Xylulose 5-phosphate (R01529, EC 5.1.3.1). Catalysed by ribulose-phosphate 3-epimerase: P40_04695.
5) D-Ribulose 5-phosphate <=> D-Ribose 5-phosphate. D-Ribose 5-phosphate <=> D-Ribulose 5-phosphate (R01056, EC 5.3.1.6). Catalysed by ribose 5-phosphate isomerase A: P40_01320.

[Citrate cycle, first carbon oxidation, oxaloacetate => 2-oxoglutarate (module M00010, complete in this genome)]
1) Oxaloacetate + Acetyl-CoA => Citrate. Citrate + CoA <=> Acetyl-CoA + H2O + Oxaloacetate (R00351, EC 2.3.3.1, 2.3.3.5). Catalysed by citrate synthase: P40_07960, gltA (P40_12995); 2-methylcitrate synthase: P40_11340.
2) Citrate => Isocitrate. Citrate <=> cis-Aconitate + H2O (R01325, EC 4.2.1.3). Catalysed by aconitate hydratase: P40_15475; aconitate hydratase 2 / 2-methylisocitrate dehydratase: P40_11540. Then: Isocitrate <=> cis-Aconitate + H2O (R01900, EC 4.2.1.3). Catalysed by aconitate hydratase: P40_15475; aconitate hydratase 2 / 2-methylisocitrate dehydratase: P40_11540. Alternatively: Citrate <=> Isocitrate (R01324, EC 4.2.1.3). Catalysed by aconitate hydratase: P40_15475; aconitate hydratase 2 / 2-methylisocitrate dehydratase: P40_11540.
3) Isocitrate => 2-Oxoglutarate. Isocitrate + NADP+ <=> Oxalosuccinate + NADPH + H+ (R01899, EC 1.1.1.42). Catalysed by isocitrate dehydrogenase: P40_09425. Then: Oxalosuccinate <=> 2-Oxoglutarate + CO2 (R00268, EC 1.1.1.42). Catalysed by isocitrate dehydrogenase: P40_09425. Alternatively: Isocitrate + NADP+ <=> 2-Oxoglutarate + CO2 + NADPH + H+ (R00267, EC 1.1.1.42). Catalysed by isocitrate dehydrogenase: P40_09425. Alternatively: Isocitrate + NAD+ <=> 2-Oxoglutarate + CO2 + NADH + H+ (R00709, EC 1.1.1.41). Catalysed by isocitrate dehydrogenase (NAD+): P40_03350.

[Serine biosynthesis, glycerate-3P => serine (module M00020, complete in this genome)]
1) 3-Phospho-D-glycerate <=> 3-Phosphonooxypyruvate. 3-Phospho-D-glycerate + NAD+ <=> 3-Phosphonooxypyruvate + NADH + H+ (R01513, EC 1.1.1.95). Catalysed by D-3-phosphoglycerate dehydrogenase / 2-oxoglutarate reductase: P40_00125.
2) 3-Phosphonooxypyruvate <=> O-Phospho-L-serine. O-Phospho-L-serine + 2-Oxoglutarate <=> 3-Phosphonooxypyruvate + L-Glutamate (R04173, EC 2.6.1.52). Catalysed by phosphoserine aminotransferase: P40_13830.
3) O-Phospho-L-serine => L-Serine. O-Phospho-L-serine + H2O <=> L-Serine + Orthophosphate (R00582, EC 3.1.3.3). Catalysed by phosphoserine phosphatase: P40_02700; phosphoserine / homoserine phosphotransferase: thrH.

[Proline biosynthesis, glutamate => proline (module M00015, complete in this genome)]
1) L-Glutamate => L-Glutamyl 5-phosphate. ATP + L-Glutamate <=> ADP + L-Glutamyl 5-phosphate (R00239, EC 2.7.2.11). Catalysed by glutamate 5-kinase: P40_17935.
2) L-Glutamyl 5-phosphate => L-Glutamate 5-semialdehyde. L-Glutamate 5-semialdehyde + Orthophosphate + NADP+ <=> L-Glutamyl 5-phosphate + NADPH + H+ (R03313, EC 1.2.1.41). Catalysed by glutamate-5-semialdehyde dehydrogenase: P40_05125.
3) L-Glutamate 5-semialdehyde => (S)-1-Pyrroline-5-carboxylate. L-Glutamate 5-semialdehyde <=> (S)-1-Pyrroline-5-carboxylate + H2O (R03314). Non-enzymatic.
4) (S)-1-Pyrroline-5-carboxylate => L-Proline. L-Proline + NADP+ <=> (S)-1-Pyrroline-5-carboxylate + NADPH + H+ (R01251, EC 1.5.1.2). Catalysed by pyrroline-5-carboxylate reductase: P40_00455.

[Arginine biosynthesis, ornithine => arginine (module M00844, complete in this genome)]
1) Carbamoyl phosphate + L-Ornithine => L-Citrulline. Carbamoyl phosphate + L-Ornithine <=> Orthophosphate + L-Citrulline (R01398, EC 2.1.3.3). Catalysed by ornithine carbamoyltransferase: P40_15305.
2) L-Citrulline + L-Aspartate => N-(L-Arginino)succinate. ATP + L-Citrulline + L-Aspartate <=> AMP + Diphosphate + N-(L-Arginino)succinate (R01954, EC 6.3.4.5). Catalysed by argininosuccinate synthase: P40_15260.
3) N-(L-Arginino)succinate => L-Arginine + Fumarate. N-(L-Arginino)succinate <=> Fumarate + L-Arginine (R01086, EC 4.3.2.1). Catalysed by argininosuccinate lyase: P40_19470.

[Methionine biosynthesis, aspartate => homoserine => methionine (module M00017, partly present)]
1) L-Aspartate => 4-Phospho-L-aspartate. Reaction R00480 (P40_14360), as in step 1 of module M00016.
2) 4-Phospho-L-aspartate => L-Aspartate 4-semialdehyde. Reaction R02291 (P40_12800, P40_12805), as in step 2 of module M00016.
3) L-Aspartate 4-semialdehyde => L-Homoserine. Reaction R01773 (P40_06610), as in step 3 of module M00018. Alternatively: Reaction R01775 (P40_06610), as in step 3 of module M00018.
4) L-Homoserine => O-Succinyl-L-homoserine. Succinyl-CoA + L-Homoserine <=> CoA + O-Succinyl-L-homoserine (R01777, EC 2.3.1.46). Catalysed by homoserine O-acetyltransferase/O-succinyltransferase: metX (P40_01110).
5) O-Succinyl-L-homoserine => L-Cystathionine. Reaction R03260. No gene is listed for this step.
6) From the product of step 3: L-Homoserine => O-Phospho-L-homoserine. Reaction R01771 (thrH, P40_21095), as in step 4 of module M00018.
7) O-Phospho-L-homoserine => L-Cystathionine. Reaction R13363. No gene is listed for this step.
8) L-Cystathionine => L-Homocysteine. Reaction R01286. No gene is listed for this step.
9) L-Homocysteine => L-Methionine. 5-Methyltetrahydrofolate + L-Homocysteine <=> Tetrahydrofolate + L-Methionine (R00946, EC 2.1.1.13). Catalysed by 5-methyltetrahydrofolate--homocysteine methyltransferase: P40_10705. Alternatively: 5-Methyltetrahydropteroyltri-L-glutamate + L-Homocysteine <=> Tetrahydropteroyltri-L-glutamate + L-Methionine (R04405, EC 2.1.1.14). Catalysed by 5-methyltetrahydropteroyltriglutamate--homocysteine methyltransferase: P40_07320.

[Glycolysis, core module involving three-carbon compounds (module M00002, partly present)]
1) Glycerone phosphate <=> D-Glyceraldehyde 3-phosphate. D-Glyceraldehyde 3-phosphate <=> Glycerone phosphate (R01015, EC 5.3.1.1). Catalysed by triosephosphate isomerase (TIM): P40_18695.
2) D-Glyceraldehyde 3-phosphate <=> 3-Phospho-D-glyceroyl phosphate. D-Glyceraldehyde 3-phosphate + Orthophosphate + NAD+ <=> 3-Phospho-D-glyceroyl phosphate + NADH + H+ (R01061, EC 1.2.1.12). Catalysed by glyceraldehyde 3-phosphate dehydrogenase (phosphorylating): P40_01280, P40_08765.
3) 3-Phospho-D-glyceroyl phosphate <=> 3-Phospho-D-glycerate. ATP + 3-Phospho-D-glycerate <=> ADP + 3-Phospho-D-glyceroyl phosphate (R01512, EC 2.7.2.3). Catalysed by phosphoglycerate kinase: P40_01285.
4) 3-Phospho-D-glycerate <=> 2-Phospho-D-glycerate. 2-Phospho-D-glycerate <=> 3-Phospho-D-glycerate (R01518, EC 5.4.2.11). Catalysed by 2,3-bisphosphoglycerate-dependent phosphoglycerate mutase: gpmA (P40_13930).
5) 2-Phospho-D-glycerate <=> Phosphoenolpyruvate. 2-Phospho-D-glycerate <=> Phosphoenolpyruvate + H2O (R00658, EC 4.2.1.11). Catalysed by enolase 1/2/3: eno (P40_09255).
6) Phosphoenolpyruvate => Pyruvate. Reaction R00200. No gene is listed for this step.

[Isoleucine biosynthesis, pyruvate => 2-oxobutanoate (module M00535, partly present)]
1) Pyruvate => (R)-2-Methylmalate. Reaction R07399. No gene is listed for this step.
2) (R)-2-Methylmalate => 2-Methylmaleate. (R)-2-Methylmalate <=> 2-Methylmaleate + H2O (R03896, EC 4.2.1.35). Catalysed by 3-isopropylmalate/(R)-2-methylmalate dehydratase large subunit: P40_12820; 3-isopropylmalate/(R)-2-methylmalate dehydratase small subunit: P40_12815.
3) 2-Methylmaleate => D-erythro-3-Methylmalate. 2-Methylmaleate + H2O <=> D-erythro-3-Methylmalate (R03898, EC 4.2.1.35). Catalysed by 3-isopropylmalate/(R)-2-methylmalate dehydratase large subunit: P40_12820; 3-isopropylmalate/(R)-2-methylmalate dehydratase small subunit: P40_12815.
4) D-erythro-3-Methylmalate => 2-Oxobutanoate. 2-Oxobutanoate + CO2 + NADH + H+ <=> D-erythro-3-Methylmalate + NAD+ (R00994, EC 1.1.1.85). Catalysed by 3-isopropylmalate dehydrogenase: P40_12810.

[Tyrosine biosynthesis, chorismate => arogenate => tyrosine (module M00040, partly present)]
1) Chorismate <=> Prephenate (R01715, EC 5.4.99.5). Catalysed by chorismate mutase / prephenate dehydratase: P40_13825.
2) Prephenate => L-Arogenate. Reaction R01731. No gene is listed for this step.
3) L-Arogenate => L-Tyrosine. L-Arogenate + NAD+ <=> L-Tyrosine + CO2 + NADH + H+ (R00732, EC 1.3.1.43). Catalysed by cyclohexadieny/prephenate dehydrogenase / 3-phosphoshikimate 1-carboxyvinyltransferase: P40_13815.

[Formaldehyde assimilation, ribulose monophosphate pathway (module M00345, partly present)]
1) D-Ribulose 5-phosphate + Formaldehyde <=> D-arabino-Hex-3-ulose 6-phosphate. Reaction R05338. No gene is listed for this step.
2) D-arabino-Hex-3-ulose 6-phosphate <=> D-Fructose 6-phosphate. Reaction R05339. No gene is listed for this step.
3) D-Fructose 6-phosphate <=> D-Fructose 1,6-bisphosphate. ATP + D-Fructose 6-phosphate <=> ADP + D-Fructose 1,6-bisphosphate (R00756, EC 2.7.1.11). Catalysed by ATP-dependent phosphofructokinase / diphosphate-dependent phosphofructokinase: P40_04990.
4) D-Fructose 1,6-bisphosphate <=> D-Glyceraldehyde 3-phosphate. D-Fructose 1,6-bisphosphate <=> Glycerone phosphate + D-Glyceraldehyde 3-phosphate (R01068, EC 4.1.2.13). Catalysed by fructose-bisphosphate aldolase, class II: P40_01290.

[Further reactions]
* L-Threonine => 2-Oxobutanoate. L-Threonine <=> 2-Oxobutanoate + Ammonia (R00996, EC 4.3.1.19). Catalysed by threonine dehydratase: P40_01335.
* L-Methionine => S-Adenosyl-L-methionine. Orthophosphate + Diphosphate + S-Adenosyl-L-methionine <=> ATP + L-Methionine + H2O (R00177, EC 2.5.1.6). Catalysed by S-adenosylmethionine synthetase: P40_01260.
* Prephenate => Phenylpyruvate. Prephenate <=> Phenylpyruvate + H2O + CO2 (R01373, EC 4.2.1.51). Catalysed by chorismate mutase / prephenate dehydratase: P40_13825.
* Phenylpyruvate => L-Phenylalanine. L-Phenylalanine + 2-Oxoglutarate <=> Phenylpyruvate + L-Glutamate (R00694, EC 2.6.1.1, 2.6.1.9). Catalysed by aspartate aminotransferase: P40_08330; histidinol-phosphate aminotransferase: P40_13820, P40_16745.
* Prephenate => 3-(4-Hydroxyphenyl)pyruvate. Prephenate + NAD+ <=> 3-(4-Hydroxyphenyl)pyruvate + CO2 + NADH + H+ (R01728, EC 1.3.1.12). Catalysed by cyclohexadieny/prephenate dehydrogenase / 3-phosphoshikimate 1-carboxyvinyltransferase: P40_13815.
* 3-(4-Hydroxyphenyl)pyruvate => L-Tyrosine. L-Tyrosine + 2-Oxoglutarate <=> 3-(4-Hydroxyphenyl)pyruvate + L-Glutamate (R00734, EC 2.6.1.1, 2.6.1.9). Catalysed by aspartate aminotransferase: P40_08330; histidinol-phosphate aminotransferase: P40_13820, P40_16745.
* L-Arogenate => L-Phenylalanine. L-Arogenate <=> L-Phenylalanine + H2O + CO2 (R00691, EC 4.2.1.51). Catalysed by chorismate mutase / prephenate dehydratase: P40_13825.
* L-Serine => O-Acetyl-L-serine. L-Serine + Acetyl-CoA <=> O-Acetyl-L-serine + CoA (R00586, EC 2.3.1.30). Catalysed by serine O-acetyltransferase: P40_17190.
* D-Ribose 5-phosphate => 5-Phospho-alpha-D-ribose 1-diphosphate. ATP + D-Ribose 5-phosphate <=> AMP + 5-Phospho-alpha-D-ribose 1-diphosphate (R01049, EC 2.7.6.1). Catalysed by ribose-phosphate pyrophosphokinase: P40_17080.
* L-Aspartate 4-semialdehyde => L-2,4-Diaminobutanoate. L-Glutamate + L-Aspartate 4-semialdehyde <=> 2-Oxoglutarate + L-2,4-Diaminobutanoate (R06977, EC 2.6.1.76). Catalysed by diaminobutyrate-2-oxoglutarate transaminase: P40_04180.
* 3-Methyl-2-oxobutanoic acid => alpha-Isopropylmalate. alpha-Isopropylmalate + CoA <=> Acetyl-CoA + 3-Methyl-2-oxobutanoic acid + H2O (R01213, EC 2.3.3.13). Catalysed by 2-isopropylmalate synthase: P40_12220, P40_16190, P40_19140.
* alpha-Isopropylmalate => (2R,3S)-3-Isopropylmalate. (2R,3S)-3-Isopropylmalate <=> alpha-Isopropylmalate (R10170, EC 4.2.1.33). Catalysed by 3-isopropylmalate/(R)-2-methylmalate dehydratase large subunit: P40_12820; 3-isopropylmalate/(R)-2-methylmalate dehydratase small subunit: P40_12815.
* (2R,3S)-3-Isopropylmalate => 4-Methyl-2-oxopentanoate. (2R,3S)-3-Isopropylmalate + NAD+ <=> 4-Methyl-2-oxopentanoate + CO2 + NADH + H+ (R10052, EC 1.1.1.85). Catalysed by 3-isopropylmalate dehydrogenase: P40_12810.
* L-Aspartate <=> Oxaloacetate. L-Aspartate + 2-Oxoglutarate <=> Oxaloacetate + L-Glutamate (R00355, EC 2.6.1.1). Catalysed by aspartate aminotransferase: P40_08330.
* L-Glutamate => L-Glutamine. ATP + L-Glutamate + Ammonia <=> ADP + Orthophosphate + L-Glutamine (R00253, EC 6.3.1.2). Catalysed by glutamine synthetase: glnA (P40_02875).
* L-Glutamine => L-Glutamate. 2 L-Glutamate + NADP+ <=> L-Glutamine + 2-Oxoglutarate + NADPH + H+ (R00114, EC 1.4.1.13). Catalysed by glutamate synthase (NADPH) large chain: gltB (P40_19300); glutamate synthase (NADPH) small chain: P40_19295.
* Glycine <=> L-Serine. 5,10-Methylenetetrahydrofolate + Glycine + H2O <=> Tetrahydrofolate + L-Serine (R00945, EC 2.1.2.1). Catalysed by glycine hydroxymethyltransferase: glyA (P40_03825).
* L-Serine => Pyruvate. L-Serine <=> Pyruvate + Ammonia (R00220, EC 4.3.1.19). Catalysed by threonine dehydratase: P40_01335.
* L-Ornithine => L-Proline. L-Ornithine <=> L-Proline + Ammonia (R00671, EC 4.3.1.12). Catalysed by ornithine cyclodeaminase: P40_19150.
* 2-Oxoglutarate <=> L-Glutamate. L-Alanine + 2-Oxoglutarate <=> Pyruvate + L-Glutamate (R00258, EC 2.6.1.2). Catalysed by alanine-synthesizing transaminase: P40_12700.
* (S)-1-Pyrroline-5-carboxylate => L-Proline. L-Proline + NAD+ <=> (S)-1-Pyrroline-5-carboxylate + NADH + H+ (R01248, EC 1.5.1.2). Catalysed by pyrroline-5-carboxylate reductase: P40_00455.
* O-Acetyl-L-serine => S-Sulfo-L-cysteine. O-Acetyl-L-serine + Thiosulfate <=> S-Sulfo-L-cysteine + Acetate (R03132, EC 2.5.1.144). Catalysed by S-sulfo-L-cysteine synthase (O-acetyl-L-serine-dependent): P40_07165.
* L-Histidinol => L-Histidine. L-Histidinol + 2 NAD+ + H2O <=> L-Histidine + 2 NADH + 2 H+ (R01158, EC 1.1.1.23). Catalysed by histidinol dehydrogenase: P40_16750.
* L-Leucine <=> 4-Methyl-2-oxopentanoate. L-Leucine + 2-Oxoglutarate <=> 4-Methyl-2-oxopentanoate + L-Glutamate (R01090, EC 2.6.1.42). Catalysed by branched-chain amino acid aminotransferase: P40_02990.

[Modules complete in this genome]
* Valine/isoleucine biosynthesis, pyruvate => valine / 2-oxobutanoate => isoleucine (M00019)
* Serine biosynthesis, glycerate-3P => serine (M00020)
* Shikimate pathway, phosphoenolpyruvate + erythrose-4P => chorismate (M00022)
* Tryptophan biosynthesis, chorismate => tryptophan (M00023)
* Histidine biosynthesis, PRPP => histidine (M00026)
* Ornithine biosynthesis, glutamate => ornithine (M00028)
* Ectoine biosynthesis, aspartate => ectoine (M00033)
* Citrate cycle, first carbon oxidation, oxaloacetate => 2-oxoglutarate (M00010)
* PRPP biosynthesis, ribose-5P => PRPP (M00005)
* Pentose phosphate pathway, non-oxidative phase, fructose-6P => ribose-5P (M00007)
* Proline biosynthesis, glutamate => proline (M00015)
* Lysine biosynthesis, succinyl-DAP pathway, aspartate => lysine (M00016)
* Threonine biosynthesis, aspartate => homoserine => threonine (M00018)
* Isoleucine biosynthesis, threonine => 2-oxobutanoate => isoleucine (M00570)
* Leucine biosynthesis, 2-oxoisovalerate => 2-oxoisocaproate (M00432)
* Arginine biosynthesis, ornithine => arginine (M00844)
